Sucrose Metabolism in Streptococcus pneumoniae R6
Subsystem of Streptococcus_pneumoniae_R6_SEED_model (yw595/SEED), a genome-scale metabolic model of Streptococcus pneumoniae R6. It holds 4 reactions and 4 genes.

reaction | equation | compartment | EC | gene rule | PMID
ATP:alpha-D-glucose-1-phosphate adenyltransferase | ATP + Glucose-1-phosphate <-> PPi + ADPglucose | cytosol | 2.7.7.27 | peg.1030 and peg.1031 | -
UTP:alpha-D-glucose-1-phosphate uridylyltransferase | UTP + Glucose-1-phosphate <-> PPi + UDP-glucose | cytosol | 2.7.7.9 | peg.1900 | -
ATP:D-glucose 6-phosphotransferase | ATP + beta-D-Glucose <-> ADP + beta-D-Glucose 6-phosphate | cytosol | 2.7.1.1 | peg.584 | -
ATP:D-glucose 6-phosphotransferase | ATP + D-Glucose <-> ADP + D-glucose-6-phosphate | cytosol | 2.7.1.2 | peg.584 | -